GCF_041226065.1 (pascalaldo/bigg_models_data): Threonine and Lysine Metabolism
Organism: an organism or community that the file does not name
13 reactions and 19 genes.
The model file names no subsystems; reactions are grouped by the subsystem or pathway that their identifiers have in BiGG, VMH, KEGG or MetaCyc, so a group may be only a fragment of its pathway.

reaction | equation | compartment | EC | gene rule | PMID
Aspartate kinase | L-Aspartate + ATP <-> 4-Phospho-L-aspartate + ADP | cytosol | 2.7.2.4 | CLOINNGCF_041226065_03620 or CLOINNGCF_041226065_09590 or CLOINNGCF_041226065_12535 or CLOINNGCF_041226065_16120 | -
Aspartate-semialdehyde dehydrogenase | L-Aspartate 4-semialdehyde + NADP+ + Phosphate <-> 4-Phospho-L-aspartate + H+ + NADPH | cytosol | 1.2.1.11 | CLOINNGCF_041226065_09595 | -
Homoserine dehydrogenase (NADPH) | L-Homoserine + NADP+ <-> L-Aspartate 4-semialdehyde + H+ + NADPH | cytosol | 1.1.1.3 | CLOINNGCF_041226065_09585 | -
Dihydrodipicolinate synthase | L-Aspartate 4-semialdehyde + Pyruvate -> 2,3-Dihydrodipicolinate + 2 H2O + H+ | cytosol | - | CLOINNGCF_041226065_02500 or CLOINNGCF_041226065_03630 or CLOINNGCF_041226065_05645 | -
Dihydrodipicolinate reductase (NADPH) | 2,3-Dihydrodipicolinate + H+ + NADPH -> NADP+ + 2,3,4,5-Tetrahydrodipicolinate | cytosol | 1.3.1.26 | CLOINNGCF_041226065_03635 | -
Tetrahydrodipicolinate succinylase | H2O + Succinyl-CoA + 2,3,4,5-Tetrahydrodipicolinate -> CoA + N-Succinyl-2-L-amino-6-oxoheptanedioate | cytosol | 2.3.1.117 | CLOINNGCF_041226065_03640 | -
Succinyldiaminopimelate transaminase | 2-Oxoglutarate + N-Succinyl-LL-2,6-diaminoheptanedioate <-> L-Glutamate + N-Succinyl-2-L-amino-6-oxoheptanedioate | cytosol | 2.6.1.17 | CLOINNGCF_041226065_14010 or CLOINNGCF_041226065_19165 | -
Homoserine kinase | ATP + L-Homoserine -> ADP + H+ + O-Phospho-L-homoserine | cytosol | 2.7.1.39 | CLOINNGCF_041226065_09575 | -
Threonine synthase | H2O + O-Phospho-L-homoserine -> Phosphate + L-Threonine | cytosol | 4.2.3.1 | CLOINNGCF_041226065_09580 | -
Threonine aldolase | L-Threonine -> Acetaldehyde + Glycine | cytosol | 4.1.2.48, 4.1.2.5 | CLOINNGCF_041226065_13930 | -
Succinyl-diaminopimelate desuccinylase | H2O + N-Succinyl-LL-2,6-diaminoheptanedioate -> LL-2,6-Diaminoheptanedioate + Succinate | cytosol | 3.5.1.18 | CLOINNGCF_041226065_02445 | -
Diaminopimelate epimerase | LL-2,6-Diaminoheptanedioate <-> Meso-2,6-Diaminoheptanedioate | cytosol | 5.1.1.7 | CLOINNGCF_041226065_03625 | -
Diaminopimelate decarboxylase | Meso-2,6-Diaminoheptanedioate + H+ -> CO2 + L-Lysine | cytosol | 4.1.1.20 | CLOINNGCF_041226065_03615 | -

Genes: CLOINNGCF_041226065_09595, CLOINNGCF_041226065_03620, CLOINNGCF_041226065_09590, CLOINNGCF_041226065_12535, CLOINNGCF_041226065_16120, CLOINNGCF_041226065_03615, CLOINNGCF_041226065_03625, CLOINNGCF_041226065_03635, CLOINNGCF_041226065_02500, CLOINNGCF_041226065_03630, CLOINNGCF_041226065_05645, CLOINNGCF_041226065_09585, CLOINNGCF_041226065_09575, CLOINNGCF_041226065_02445, CLOINNGCF_041226065_14010, CLOINNGCF_041226065_19165, CLOINNGCF_041226065_03640, CLOINNGCF_041226065_13930, CLOINNGCF_041226065_09580